Path2Models BMID000000141991: Aminoacyl-tRNA biosynthesis
Organism: Bacillus cereus (strain B4264)
27 reactions and 70 genes.
The model assigns no subsystems; reactions are grouped by the KEGG pathway of their KEGG reaction, so a group may be only a fragment of its pathway. Arrows are two-way because the pipeline did not curate directions.

- H(+) + phosphate + L-selenocysteinyl-tRNA(Sec) <=> selenophosphate + L-seryl-tRNA(Sec) in the intracellular. selenophosphate:L-seryl-tRNASec selenium transferase (EC 2.9.1.1), encoded by BCB4264_A4974.
- H(+) + ATP + L-serine + tRNA(Sec) <=> diphosphate(3-) + AMP + L-seryl-tRNA(Sec) in the intracellular. L-serine:tRNASec ligase (AMP-forming) (EC 6.1.1.11), encoded by BCB4264_A0016 or MetaCyc_GI1K_17_MONOMER.
- H(+) + diphosphate(3-) + AMP + L-isoleucyl-tRNA(Ile) <=> L-isoleucine zwitterion + ATP + tRNA(Ile) in the intracellular. L-Isoleucine:tRNA(Ile) ligase (AMP-forming) (EC 6.1.1.5), encoded by BCB4264_A2186 or BCB4264_A3996 or MetaCyc_GI1K_2168_MONOMER or MetaCyc_GI1K_3962_MONOMER.
- H(+) + diphosphate(3-) + AMP + Asn-tRNA(Asn) <=> L-asparagine zwitterion + ATP + tRNA(Asn) in the intracellular. L-Asparagine:tRNA(Asn) ligase (AMP-forming) (EC 6.1.1.22), encoded by BCB4264_A4670 or MetaCyc_GI1K_4627_MONOMER.
- ATP + L-aspartate(1-) + tRNA(Asn) <=> diphosphate(3-) + AMP + L-aspartyl-tRNA(Asn) in the intracellular. L-Aspartate:tRNAAsp ligase (AMP-forming) (EC 6.1.1.-, 6.1.1.23), encoded by BCB4264_A2191.
- ATP + L-aspartate(1-) + tRNA(Asp) <=> diphosphate(3-) + AMP + L-aspartyl-tRNA(Asn) in the intracellular. L-Aspartate:tRNA(Asp) ligase (AMP-forming) (EC 6.1.1.12, 6.1.1.23), encoded by BCB4264_A4522 or BCB4264_A2191 or MetaCyc_GI1K_2173_MONOMER or MetaCyc_GI1K_4480_MONOMER.
- H2O + ATP + L-glutamine zwitterion + L-aspartyl-tRNA(Asn) <=> 2 H(+) + ADP + L-glutamate + Asn-tRNA(Asn) + phosphate in the intracellular. Asp-tRNA(Asn):L-glutamine amido-ligase (ADP-forming) (EC 6.3.5.6), encoded by BCB4264_A0366 or BCB4264_A0367 or BCB4264_A0368.
- H2O + ATP + L-glutamine zwitterion + L-glutamyl-tRNA(Glu) <=> 2 H(+) + ADP + L-glutamate + Gln-tRNA(Gln) + phosphate in the intracellular. Glu-tRNA(Gln):L-glutamine amido-ligase(ADP-forming) (EC 6.3.5.7), encoded by BCB4264_A0366 or BCB4264_A0367 or BCB4264_A0368 or MetaCyc_GI1K_367_MONOMER or MetaCyc_GI1K_368_MONOMER or MetaCyc_GI1K_369_MONOMER.
- H(+) + diphosphate(3-) + AMP + Gln-tRNA(Gln) <=> ATP + L-glutamine zwitterion + tRNA(Gln) in the intracellular. L-Glutamine:tRNA(Gln) ligase (AMP-forming) (EC 6.1.1.18), no gene assigned.
- H(+) + ATP + tRNA(Gln) + L-glutamate <=> diphosphate(3-) + AMP + L-glutamyl-tRNA(Glu) in the intracellular. L-Glutamate:tRNA(Gln) ligase (AMP-forming) (EC 6.1.1.24), encoded by BCB4264_A0108 or MetaCyc_GI1K_111_MONOMER.
- ATP + L-glutamate + tRNA(Glu) <=> diphosphate(3-) + AMP + L-glutamyl-tRNA(Glu) in the intracellular. L-glutamate:tRNA(Glu) ligase (AMP-forming) (EC 6.1.1.17, 6.1.1.24), encoded by BCB4264_A0108 or MetaCyc_GI1K_111_MONOMER.
- H(+) + diphosphate(3-) + AMP + L-histidyl-tRNA(His) <=> L-histidine zwitterion + ATP + tRNA(His) in the intracellular. L-Histidine:tRNA(His) ligase (AMP-forming) (EC 6.1.1.21), encoded by BCB4264_A3329 or BCB4264_A4523 or MetaCyc_GI1K_3301_MONOMER or MetaCyc_GI1K_4481_MONOMER.
- H(+) + diphosphate(3-) + AMP + L-phenylalanyl-tRNA(Phe) <=> ATP + tRNA(Phe) + L-phenylalanine in the intracellular. L-Phenylalanine:tRNA(Ala) ligase (AMP-forming) (EC 6.1.1.20), encoded by BCB4264_A4671 or BCB4264_A4672 or MetaCyc_GI1K_4628_MONOMER or MetaCyc_GI1K_4629_MONOMER.
- 2 H(+) + diphosphate(3-) + AMP + Arg-tRNA(Arg) <=> ATP + L-argininium(1+) + tRNA(Arg) in the intracellular. L-Arginine:tRNA(Arg) ligase (AMP-forming) (EC 6.1.1.19), encoded by BCB4264_A2181 or BCB4264_A5485 or MetaCyc_GI1K_2163_MONOMER or MetaCyc_GI1K_5436_MONOMER.
- H(+) + ATP + L-cysteine zwitterion + tRNA(Cys) <=> diphosphate(3-) + AMP + L-cysteinyl-tRNA(Cys) in the intracellular. L-Cysteine:tRNA(Cys) ligase (AMP-forming) (EC 6.1.1.16), encoded by BCB4264_A0110 or MetaCyc_GI1K_113_MONOMER.
- H(+) + diphosphate(3-) + AMP + glycyl-tRNA(Gly) <=> glycine + ATP + tRNA(Gly) in the intracellular. glycine:tRNA(Gly) ligase (AMP-forming) (EC 6.1.1.14), encoded by BCB4264_A5046 or MetaCyc_GI1K_5001_MONOMER.
- H(+) + diphosphate(3-) + AMP + L-seryl-tRNA(Ser) <=> ATP + L-serine + tRNA(Ser) in the intracellular. L-Serine:tRNA(Ser) ligase (AMP-forming) (EC 6.1.1.11), encoded by BCB4264_A0016 or MetaCyc_GI1K_17_MONOMER.
- H(+) + diphosphate(3-) + AMP + Met-tRNA(Met) <=> ATP + L-methionine zwitterion + tRNA(Met) in the intracellular. L-Methionine:tRNAMet ligase (AMP-forming) (EC 6.1.1.10), encoded by BCB4264_A0043 or BCB4264_A5183 or MetaCyc_GI1K_5137_MONOMER or MetaCyc_GI1K_45_MONOMER.
- H(+) + diphosphate(3-) + AMP + L-valyl-tRNA(Val) <=> L-valine zwitterion + ATP + tRNA(Val) in the intracellular. L-Valine:tRNAVal ligase (AMP-forming) (EC 6.1.1.9), encoded by BCB4264_A4576 or MetaCyc_GI1K_4533_MONOMER.
- H(+) + diphosphate(3-) + AMP + Ala-tRNA(Ala) <=> ATP + L-alanine zwitterion + tRNA(Ala) in the intracellular. L-Alanine:tRNA(Ala) ligase (AMP-forming) (EC 6.1.1.7), encoded by BCB4264_A4508 or MetaCyc_GI1K_1723_MONOMER or MetaCyc_GI1K_3703_MONOMER or MetaCyc_GI1K_4466_MONOMER.
- H(+) + ATP + L-lysinium(1+) + MNXM95609 <=> diphosphate(3-) + AMP + L-lysyl-tRNA(Lys) in the intracellular. L-Lysine:tRNALys ligase (AMP-forming) (EC 6.1.1.6), encoded by BCB4264_A0084 or BCB4264_A2567 or MetaCyc_GI1K_86_MONOMER or MetaCyc_GI1K_2544_MONOMER.
- H(+) + diphosphate(3-) + AMP + Leu-tRNA(Leu) <=> L-leucine zwitterion + ATP + tRNA(Leu) in the intracellular. L-Leucine:tRNA(Leu) ligase (AMP-forming) (EC 6.1.1.4), encoded by BCB4264_A4851 or MetaCyc_GI1K_4807_MONOMER.
- H(+) + diphosphate(3-) + AMP + L-threonyl-tRNA(Thr) <=> L-threonine zwitterion + ATP + tRNA(Thr) in the intracellular. L-Threonine:tRNA(Thr) ligase (AMP-forming) (EC 6.1.1.3), encoded by BCB4264_A2354 or BCB4264_A4685 or MetaCyc_GI1K_2335_MONOMER or MetaCyc_GI1K_4641_MONOMER.
- H(+) + diphosphate(3-) + AMP + L-tryptophyl-tRNA(Trp) <=> ATP + tRNA(Trp) + L-tryptophan zwitterion in the intracellular. L-Tryptophan -tRNA(Trp) ligase (AMP-forming) (EC 6.1.1.2), encoded by BCB4264_A1232 or BCB4264_A3353 or MetaCyc_GI1K_3325_MONOMER or MetaCyc_GI1K_1225_MONOMER.
- H(+) + diphosphate(3-) + AMP + L-tyrosyl-tRNA(Tyr) <=> ATP + L-tyrosine zwitterion + tRNA(Tyr) in the intracellular. L-Tyrosine:tRNA(Tyr) ligase (AMP-forming) (EC 6.1.1.1), encoded by BCB4264_A4770 or BCB4264_A5215 or MetaCyc_GI1K_4726_MONOMER or MetaCyc_GI1K_5169_MONOMER.
- H(+) + diphosphate(3-) + AMP + L-prolyl-tRNA(Pro) <=> L-proline + ATP + tRNA(Pro) in the intracellular. L-proline:tRNA(Pro) ligase (AMP-forming) (EC 6.1.1.15), encoded by BCB4264_A0461 or BCB4264_A3917 or MetaCyc_GI1K_458_MONOMER or MetaCyc_GI1K_3887_MONOMER.
- (6S)-5,6,7,8-tetrahydrofolate + N-formylmethionyl-tRNA(fMet) <=> 10-formyltetrahydrofolate(2-) + Met-tRNA(Met) in the intracellular. 10-Formyltetrahydrofolate:L-methionyl-tRNA N-formyltransferase (EC 2.1.2.9), encoded by BCB4264_A3965.